Pyrimidine synthesis in Acinetobacter baumannii WC A 92
Subsystem of AGORA2 Acinetobacter baumannii WC A 92, a genome-scale metabolic model of Acinetobacter baumannii WC A 92, version 2.01. It holds 9 reactions and 17 genes.

1. Carbamoyl-Phosphate Synthase (Glutamine-Hydrolysing) (CBPS), EC 6.3.5.5
   2 ATP + L-glutamine + H2O + Bicarbonate => 2 ADP + Carbamoyl phosphate + L-glutamate + 2 H+ + phosphate  (cytosol)
   Genes: 903931.3.2986_1.peg or 903931.3.2987_4.peg

2. aspartate carbamoyltransferase (ASPCT), EC 2.1.3.2
   L-aspartate + Carbamoyl phosphate => N-Carbamoyl-L-aspartate + H+ + phosphate  (cytosol)
   Genes: 903931.3.3031_5.peg

3. Dihydroorotase (DHORTS), EC 3.5.2.3
   (S)-dihydroorotate + H2O <=> N-Carbamoyl-L-aspartate + H+  (cytosol)
   Genes: 903931.3.2970_6.peg or 903931.3.3030_6.peg

4. CTP Synthase (Glutamine) (CTPS2), EC 6.3.4.2
   ATP + L-glutamine + H2O + UTP => ADP + CTP + L-glutamate + 2 H+ + phosphate  (cytosol)
   Genes: 903931.3.2111_19.peg

5. dihydoorotic acid dehydrogenase (quinone8) (DHORD2), EC 1.3.5.2
   (S)-dihydroorotate + Ubiquinone-8 => Orotate + Ubiquinol-8  (cytosol)
   Genes: 903931.3.2008_12.peg

6. Orotidine-5-phosphate pyrophosphate phosphoribosyltransferase (OROTPT), EC 2.4.2.10
   Orotate + 5-Phospho-alpha-D-ribose 1-diphosphate => Orotidine 5-phosphate + Diphosphate  (cytosol)
   Genes: 903931.3.2743_13.peg

7. Orotidine-5-Phosphate Decarboxylase (OMPDC), EC 4.1.1.23
   H+ + Orotidine 5-phosphate => CO2 + UMP  (cytosol)
   Genes: 903931.3.110_14.peg

8. dihydroorotic acid (menaquinone-8) (DHORD5), EC 1.3.5.2
   (S)-dihydroorotate + Menaquinone 8 => Menaquinol 8 + Orotate  (cytosol)
   Genes: 903931.3.2008_12.peg

9. yUMP synthetase (YUMPS), EC 4.2.1.70
   alpha-D-Ribose 5-phosphate + uracil <=> H2O + Pseudouridine 5-phosphate  (cytosol)
   Genes: ((ACINWCA92_RS12710 or ACINWCA92_RS16795) and ACINWCA92_RS07460) or (unknown gene and ACINWCA92_RS12605 and unknown gene and ACINWCA92_RS19940 and ACINWCA92_RS22455 and (ACINWCA92_RS22810 or ACINWCA92_RS17440))

Genes: 903931.3.3031_5.peg, 903931.3.2986_1.peg, 903931.3.2987_4.peg, 903931.3.2111_19.peg, 903931.3.2008_12.peg, 903931.3.2970_6.peg, 903931.3.3030_6.peg, 903931.3.110_14.peg, 903931.3.2743_13.peg, ACINWCA92_RS12710, ACINWCA92_RS16795, ACINWCA92_RS07460, ACINWCA92_RS12605, ACINWCA92_RS19940, ACINWCA92_RS22455, ACINWCA92_RS22810, ACINWCA92_RS17440